Metabolism of other amino acids in Homo sapiens
Subsystem of MALME_3M (SysBioChalmers/EnzymeConstrained_humanModels), a genome-scale metabolic model of Homo sapiens. It holds 8 reactions and 7 genes.

1. HMR_7128, EC 2.7.7.4
   ATP + H+ + selenate → adenylylselenate + PPi  (cytosol)
   Genes: PAPSS1 or PAPSS2

2. HMR_7129, EC 2.7.1.25
   adenylylselenate + ATP → 3-phosphoadenylylselenate + ADP + H+  (cytosol)
   Genes: PAPSS1 or PAPSS2

3. HMR_7130
   3-phosphoadenylylselenate + NADPH → H+ + NADP+ + PAP + selenite  (cytosol)

4. HMR_7131, EC 1.8.1.9
   4 H+ + 3 NADPH + selenite ⇌ 3 H2O + 3 NADP+ + selenide  (cytosol)
   Genes: TXNRD2 or TXNRD3 or TXNRD1

5. HMR_7133, EC 4.4.1.16
   alanine + H+ + pyridoxal-phosphate + selenide ⇌ pyridoxine-phosphate + selenocysteine  (cytosol)
   Genes: SCLY

6. HMR_7140, EC 2.1.1.9
   H+ + SAH + se-methyl-L-selenocysteine ⇌ SAM + selenocysteine  (cytosol)

7. HMR_7137, EC 4.4.1.1
   H2O + selenomethionine ⇌ 2-oxobutyrate + H+ + methaneselenol + NH3  (cytosol)
   Genes: CTH

8. HMR_7141, EC 4.4.1.16
   H2O + se-methyl-L-selenocysteine → H+ + methaneselenol + NH3 + pyruvate  (cytosol)
   Genes: SCLY